SRR9275277.asm1 (Gibbons-Lab/2021_microbiome_course_data): Transport, Inner Membrane (part 2 of 2)
Organism: an organism or community that the file does not name
176 reactions and 73 genes.
The model file names no subsystems; reactions are grouped by the subsystem or pathway that their identifiers have in BiGG, VMH, KEGG or MetaCyc, so a group may be only a fragment of its pathway.

94. Phosphatidylethanolamine transport via ABC system (n-C14:0, periplasm)
   ATP [cytosol] + H2O [cytosol] + Phosphatidylethanolamine (ditetradecanoyl, n-C14:0) [cytosol] -> ADP [cytosol] + H+ [cytosol] + Phosphatidylethanolamine (ditetradecanoyl, n-C14:0) [periplasm] + Phosphate [cytosol]
   Genes: k141_69_105
   MetaNetX MNXR102442

95. Phosphatidylethanolamine transport via ABC system (n-C14:1, periplasm)
   ATP [cytosol] + H2O [cytosol] + Phosphatidylethanolamine (ditetradec-7-enoyl, n-C14:1) [cytosol] -> ADP [cytosol] + H+ [cytosol] + Phosphatidylethanolamine (ditetradec-7-enoyl, n-C14:1) [periplasm] + Phosphate [cytosol]
   Genes: k141_69_105
   MetaNetX MNXR102443

96. Phosphatidylethanolamine transport via ABC system (n-C16:0, periplasm)
   ATP [cytosol] + H2O [cytosol] + Phosphatidylethanolamine (dihexadecanoyl, n-C16:0) [cytosol] -> ADP [cytosol] + H+ [cytosol] + Phosphatidylethanolamine (dihexadecanoyl, n-C16:0) [periplasm] + Phosphate [cytosol]
   Genes: k141_69_105
   MetaNetX MNXR102444

97. Phosphatidylethanolamine transport via ABC system (n-C16:1, periplasm)
   ATP [cytosol] + H2O [cytosol] + Phosphatidylethanolamine (dihexadec-9enoyl, n-C16:1) [cytosol] -> ADP [cytosol] + H+ [cytosol] + Phosphatidylethanolamine (dihexadec-9enoyl, n-C16:1) [periplasm] + Phosphate [cytosol]
   Genes: k141_69_105
   MetaNetX MNXR102445

98. Phosphatidylethanolamine transport via ABC system (n-C18:0, periplasm)
   ATP [cytosol] + H2O [cytosol] + Phosphatidylethanolamine (dioctadecanoyl, n-C18:0) [cytosol] -> ADP [cytosol] + H+ [cytosol] + Phosphatidylethanolamine (dioctadecanoyl, n-C18:0) [periplasm] + Phosphate [cytosol]
   Genes: k141_69_105
   MetaNetX MNXR102450

99. Phosphatidylethanolamine transport via ABC system (n-C18:1, periplasm)
   ATP [cytosol] + H2O [cytosol] + Phosphatidylethanolamine (dioctadec-11-enoyl, n-C18:1) [cytosol] -> ADP [cytosol] + H+ [cytosol] + Phosphatidylethanolamine (dioctadec-11-enoyl, n-C18:1) [periplasm] + Phosphate [cytosol]
   Genes: k141_69_105
   MetaNetX MNXR102459

100. Phosphatidylglycerol transport via ABC system (n-C12:0, periplasm)
   ATP [cytosol] + H2O [cytosol] + Phosphatidylglycerol (didodecanoyl, n-C12:0) [cytosol] -> ADP [cytosol] + H+ [cytosol] + Phosphatidylglycerol (didodecanoyl, n-C12:0) [periplasm] + Phosphate [cytosol]
   Genes: k141_69_105
   MetaNetX MNXR102516

101. Phosphatidylglycerol transport via ABC system (n-C14:0, periplasm)
   ATP [cytosol] + H2O [cytosol] + Phosphatidylglycerol (ditetradecanoyl, n-C14:0) [cytosol] -> ADP [cytosol] + H+ [cytosol] + Phosphatidylglycerol (ditetradecanoyl, n-C14:0) [periplasm] + Phosphate [cytosol]
   Genes: k141_69_105
   MetaNetX MNXR102517

102. Phosphatidylglycerol transport via ABC system (n-C14:1, periplasm)
   ATP [cytosol] + H2O [cytosol] + Phosphatidylglycerol (ditetradec-7-enoyl, n-C14:1) [cytosol] -> ADP [cytosol] + H+ [cytosol] + Phosphatidylglycerol (ditetradec-7-enoyl, n-C14:1) [periplasm] + Phosphate [cytosol]
   Genes: k141_69_105
   MetaNetX MNXR102518

103. Phosphatidylglycerol transport via ABC system (n-C16:0, periplasm)
   ATP [cytosol] + H2O [cytosol] + Phosphatidylglycerol (dihexadecanoyl, n-C16:0) [cytosol] -> ADP [cytosol] + H+ [cytosol] + Phosphatidylglycerol (dihexadecanoyl, n-C16:0) [periplasm] + Phosphate [cytosol]
   Genes: k141_69_105
   MetaNetX MNXR102519

104. Phosphatidylglycerol transport via ABC system (n-C16:1, periplasm)
   ATP [cytosol] + H2O [cytosol] + Phosphatidylglycerol (dihexadec-9-enoyl, n-C16:1) [cytosol] -> ADP [cytosol] + H+ [cytosol] + Phosphatidylglycerol (dihexadec-9-enoyl, n-C16:1) [periplasm] + Phosphate [cytosol]
   Genes: k141_69_105
   MetaNetX MNXR102520

105. Phosphatidylglycerol transport via ABC system (n-C18:0, periplasm)
   ATP [cytosol] + H2O [cytosol] + Phosphatidylglycerol (dioctadecanoyl, n-C18:0) [cytosol] -> ADP [cytosol] + H+ [cytosol] + Phosphatidylglycerol (dioctadecanoyl, n-C18:0) [periplasm] + Phosphate [cytosol]
   Genes: k141_69_105
   MetaNetX MNXR102521

106. Phosphatidylglycerol transport via ABC system (n-C18:1, periplasm)
   ATP [cytosol] + H2O [cytosol] + Phosphatidylglycerol (dioctadec-11-enoyl, n-C18:1) [cytosol] -> ADP [cytosol] + H+ [cytosol] + Phosphatidylglycerol (dioctadec-11-enoyl, n-C18:1) [periplasm] + Phosphate [cytosol]
   Genes: k141_69_105
   MetaNetX MNXR102524

107. Phosphatidylglycerophosphate transport via ABC system (n-C12:0, periplasm)
   ATP [cytosol] + H2O [cytosol] + Phosphatidylglycerophosphate (didodecanoyl, n-C12:0) [cytosol] -> ADP [cytosol] + H+ [cytosol] + Phosphatidylglycerophosphate (didodecanoyl, n-C12:0) [periplasm] + Phosphate [cytosol]
   Genes: k141_69_105
   MetaNetX MNXR102550

108. Phosphatidylglycerophosphate transport via ABC system (n-C14:0, periplasm)
   ATP [cytosol] + H2O [cytosol] + Phosphatidylglycerophosphate (ditetradecanoyl, n-C14:0) [cytosol] -> ADP [cytosol] + H+ [cytosol] + Phosphatidylglycerophosphate (ditetradecanoyl, n-C14:0) [periplasm] + Phosphate [cytosol]
   Genes: k141_69_105
   MetaNetX MNXR102551

109. Phosphatidylglycerophosphate transport via ABC system (n-C14:1, periplasm)
   ATP [cytosol] + H2O [cytosol] + Phosphatidylglycerophosphate (ditetradec-7-enoyl, n-C14:1) [cytosol] -> ADP [cytosol] + H+ [cytosol] + Phosphatidylglycerophosphate (ditetradec-7-enoyl, n-C14:1) [periplasm] + Phosphate [cytosol]
   Genes: k141_69_105
   MetaNetX MNXR102552

110. Phosphatidylglycerophosphate transport via ABC system (n-C16:0, periplasm)
   ATP [cytosol] + H2O [cytosol] + Phosphatidylglycerophosphate (dihexadecanoyl, n-C16:0) [cytosol] -> ADP [cytosol] + H+ [cytosol] + Phosphatidylglycerophosphate (dihexadecanoyl, n-C16:0) [periplasm] + Phosphate [cytosol]
   Genes: k141_69_105
   MetaNetX MNXR102553

111. Phosphatidylglycerophosphate transport via ABC system (n-C16:1, periplasm)
   ATP [cytosol] + H2O [cytosol] + Phosphatidylglycerophosphate (dihexadec-9-enoyl, n-C16:1) [cytosol] -> ADP [cytosol] + H+ [cytosol] + Phosphatidylglycerophosphate (dihexadec-9-enoyl, n-C16:1) [periplasm] + Phosphate [cytosol]
   Genes: k141_69_105
   MetaNetX MNXR102554

112. Phosphatidylglycerophosphate transport via ABC system (n-C18:0, periplasm)
   ATP [cytosol] + H2O [cytosol] + Phosphatidylglycerophosphate (dioctadecanoyl, n-C18:0) [cytosol] -> ADP [cytosol] + H+ [cytosol] + Phosphatidylglycerophosphate (dioctadecanoyl, n-C18:0) [periplasm] + Phosphate [cytosol]
   Genes: k141_69_105
   MetaNetX MNXR102555

113. Phosphatidylglycerophosphate transport via ABC system (n-C18:1, periplasm)
   ATP [cytosol] + H2O [cytosol] + Phosphatidylglycerophosphate (dioctadec-11-enoyl, n-C18:1) [cytosol] -> ADP [cytosol] + H+ [cytosol] + Phosphatidylglycerophosphate (dioctadec-11-enoyl, n-C18:1) [periplasm] + Phosphate [cytosol]
   Genes: k141_69_105
   MetaNetX MNXR102558

114. Phosphate transport in via three Na+ symporter (periplasm)
   3 Sodium [periplasm] + Phosphate [periplasm] -> 3 Sodium [cytosol] + Phosphate [cytosol]
   Genes: k141_29_13
   MetaNetX MNXR102874

115. Inorganic diphosphatase (one proton translocation) (periplasm), EC 3.6.1.1
   H2O [cytosol] + Diphosphate [cytosol] -> H+ [periplasm] + 2 Phosphate [cytosol]
   Genes: k141_69_67
   Rhea 24576, 24577; KEGG R00004; MetaNetX MNXR100808

116. L-Prolinylglycine (Pro-Gly) transport via ABC system (periplasm)
   ATP [cytosol] + H2O [cytosol] + L-Prolinylglycine [periplasm] -> ADP [cytosol] + H+ [cytosol] + Phosphate [cytosol] + L-Prolinylglycine [cytosol]
   MetaNetX MNXR103190

117. Putrescine transport via ABC system (periplasm), EC 3.6.3.31
   ATP [cytosol] + H2O [cytosol] + Putrescine [periplasm] -> ADP [cytosol] + H+ [cytosol] + Phosphate [cytosol] + Putrescine [cytosol]
   Genes: k141_6_36 or (k141_6_33 and k141_6_34) or (k141_6_34 and k141_6_36) or (k141_69_72 and k141_6_33 and k141_6_34) or (k141_69_72 and k141_6_34 and k141_6_35) or (k141_6_33 and k141_6_34 and k141_6_36) or (k141_6_34 and k141_6_35 and k141_6_36) or (k141_69_72 and k141_6_33 and k141_6_34 and k141_6_35) or (k141_6_33 and k141_6_34 and k141_6_35 and k141_6_36)
   Rhea 29995, 29996; MetaNetX MNXR103338

118. P methyltoluene passive diffusion
   P-methyltoluene [periplasm] -> P-methyltoluene [cytosol]
   MetaNetX MNXR103388

119. R 3 Hydroxy acid transport diffusion C50   periplasm
   3 Hydroxypentanoic acid [periplasm] <-> 3 Hydroxypentanoic acid [cytosol]

120. D-ribose transport via ABC system (periplasm), EC 3.6.3.17
   ATP [cytosol] + H2O [cytosol] + D-Ribose [periplasm] -> ADP [cytosol] + H+ [cytosol] + Phosphate [cytosol] + D-Ribose [cytosol]
   Genes: k141_62_12 or k141_66_93 or k141_69_72
   Rhea 29903, 29904; MetaNetX MNXR104034

121. L-rhamnose transport via proton symport (periplasm)
   H+ [periplasm] + L-Rhamnose [periplasm] -> H+ [cytosol] + L-Rhamnose [cytosol]
   Genes: k141_32_79
   Rhea 29947, 29948; MetaNetX MNXR104041

122. Salmochelin S4 transport via ABC system periplasm
   ATP [cytosol] + H2O [cytosol] + Salmochelin-S4 [cytosol] -> ADP [cytosol] + H+ [cytosol] + Phosphate [cytosol] + Salmochelin-S4 [periplasm]
   Genes: k141_69_105
   MetaNetX MNXR104260

123. Sulfite transport via ABC system (periplasm)
   ATP [cytosol] + H2O [cytosol] + Sulfite [periplasm] -> ADP [cytosol] + H+ [cytosol] + Phosphate [cytosol] + Sulfite [cytosol]
   Genes: k141_26_111
   MetaNetX MNXR104458

124. Sulfate transport via sodium symport
   Sodium [periplasm] + Sulfate [periplasm] -> Sodium [cytosol] + Sulfate [cytosol]
   Genes: k141_16_167

125. Spermidine transport via ABC system (periplasm), EC 3.6.3.31
   ATP [cytosol] + H2O [cytosol] + Spermidine [periplasm] -> ADP [cytosol] + H+ [cytosol] + Phosphate [cytosol] + Spermidine [cytosol]
   Genes: k141_6_36 or (k141_6_34 and k141_6_36) or (k141_6_34 and k141_6_35 and k141_6_36)
   Rhea 29999, 30000; MetaNetX MNXR104494

126. D-tartrate transport via proton symport (3 H) (periplasm)
   3 H+ [periplasm] + D-tartrate [periplasm] -> 3 H+ [cytosol] + D-tartrate [cytosol]
   Genes: k141_51_13
   MetaNetX MNXR104725

127. Thymidine transport in via proton symport (periplasm)
   H+ [periplasm] + Thymidine [periplasm] -> H+ [cytosol] + Thymidine [cytosol]
   Genes: k141_16_139
   Rhea 29955, 29956; MetaNetX MNXR104818

128. L-threonine transport via ABC system (periplasm)
   ATP [cytosol] + H2O [cytosol] + L-Threonine [periplasm] -> ADP [cytosol] + H+ [cytosol] + Phosphate [cytosol] + L-Threonine [cytosol]
   Genes: k141_26_109 or (k141_16_143 and k141_26_109) or (k141_26_109 and k141_66_93)
   MetaNetX MNXR104849

129. Trinitrotoluene transport via diffusion  periplasm to cytosol  irreversible
   2 4 6 Trinitrotoluene [periplasm] -> 2 4 6 Trinitrotoluene [cytosol]

130. Toluene transport via diffusion
   Toluene [periplasm] -> Toluene [cytosol]
   MetaNetX MNXR104917

131. Tetracycline transport
   H+ [periplasm] + Tetracycline [periplasm] -> H+ [cytosol] + Tetracycline [cytosol]

132. Urea transport via facilitate diffusion (periplasm)
   Urea [periplasm] <-> Urea [cytosol]
   Genes: k141_69_175
   Rhea 32799, 32800; MetaNetX MNXR105156

133. Uridine transport in via proton symport (periplasm)
   H+ [periplasm] + Uridine [periplasm] -> H+ [cytosol] + Uridine [cytosol]
   Genes: k141_16_139
   Rhea 29951, 29952; MetaNetX MNXR105166

134. L-valine transport via ABC system (periplasm)
   ATP [cytosol] + H2O [cytosol] + L-Valine [periplasm] -> ADP [cytosol] + H+ [cytosol] + Phosphate [cytosol] + L-Valine [cytosol]
   Genes: k141_26_109 or k141_32_92 or k141_46_85 or (k141_16_143 and k141_26_109) or (k141_25_25 and k141_26_109) or (k141_26_109 and k141_66_93)
   Rhea 29803, 29804; MetaNetX MNXR105187

135. Xanthosine transport via proton symport (periplasm)
   H+ [periplasm] + Xanthosine [periplasm] -> H+ [cytosol] + Xanthosine [cytosol]
   Genes: k141_16_139
   Rhea 28939, 28940; MetaNetX MNXR105246

136. D-xylose transport via ABC system (periplasm)
   ATP [cytosol] + H2O [cytosol] + D-Xylose [periplasm] -> ADP [cytosol] + H+ [cytosol] + Phosphate [cytosol] + D-Xylose [cytosol]
   Genes: k141_70_111 or (k141_46_85 and k141_70_111)
   Rhea 29899, 29900; MetaNetX MNXR105268

137. D-xylose transport in via proton symport (periplasm)
   H+ [periplasm] + D-Xylose [periplasm] -> H+ [cytosol] + D-Xylose [cytosol]
   Genes: k141_39_43 or k141_57_30 or k141_64_181
   Rhea 28959, 28960; MetaNetX MNXR105271

138. 4-hydroxybenzoate transport out via antiporter
   4-Hydroxybenzoate [cytosol] + H+ [periplasm] -> 4-Hydroxybenzoate [periplasm] + H+ [cytosol]
   Genes: k141_34_18

139. UHBZ1t LPAREN pp RPAREN
   4-Hydroxybenzoate [periplasm] + H+ [periplasm] -> 4-Hydroxybenzoate [cytosol] + H+ [cytosol]
   MetaNetX MNXR105109

140. Autoinducer-2 ABC transporter
   ATP [cytosol] + H2O [cytosol] + (2R,4S)-2-methyl-2,3,3,4-tetrahydroxytetrahydrofuran [periplasm] -> ADP [cytosol] + H+ [cytosol] + (2R,4S)-2-methyl-2,3,3,4-tetrahydroxytetrahydrofuran [cytosol] + Phosphate [cytosol]
   Genes: k141_66_93

141. Quorum signal AI-2 exporter
   (2R,4S)-2-methyl-2,3,3,4-tetrahydroxytetrahydrofuran [cytosol] -> (2R,4S)-2-methyl-2,3,3,4-tetrahydroxytetrahydrofuran [periplasm]

142. Arginine/agmatine antiport (periplasm)
   Agmatine [cytosol] + L-Arginine [periplasm] <-> Agmatine [periplasm] + L-Arginine [cytosol]
   Rhea 29651, 29652; MetaNetX MNXR95938

143. L-arginine transport out via proton antiport (cytoplasm to periplasm)
   L-Arginine [cytosol] + H+ [periplasm] -> L-Arginine [periplasm] + H+ [cytosol]
   MetaNetX MNXR95954

144. L-arginine transport via ABC system (periplasm), EC 3.6.3.21
   L-Arginine [periplasm] + ATP [cytosol] + H2O [cytosol] -> ADP [cytosol] + L-Arginine [cytosol] + H+ [cytosol] + Phosphate [cytosol]
   Genes: k141_32_92 or k141_60_134 or k141_66_12
   Rhea 29879, 29880; MetaNetX MNXR95952

145. Arsenate reversible transport via symport (periplasm)
   Arsenate [periplasm] + H+ [periplasm] -> Arsenate [cytosol] + H+ [cytosol]
   Genes: k141_3_18
   MetaNetX MNXR96074

146. Arsenate transporter via sodium antiport (periplasm)
   Arsenate [cytosol] + Sodium [periplasm] -> Arsenate [periplasm] + Sodium [cytosol]
   MetaNetX MNXR96075

147. Cadmium (Cd+2) transport out via proton antiport (periplasm)
   Cadmium [cytosol] + H+ [periplasm] + Potassium [periplasm] -> Cadmium [periplasm] + H+ [cytosol] + Potassium [cytosol]
   Genes: k141_16_237 or (k141_16_237 and k141_34_10)
   MetaNetX MNXR96498

148. Ammonium transport out via K+ antiport (periplasm)
   Potassium [cytosol] + Ammonium [periplasm] -> Potassium [periplasm] + Ammonium [cytosol]
   Genes: k141_66_141
   MetaNetX MNXR101952

149. Cobalt transport out via proton antiporter (periplasm)
   Co2+ [cytosol] + H+ [periplasm] + Potassium [periplasm] -> Co2+ [periplasm] + H+ [cytosol] + Potassium [cytosol]
   Genes: k141_16_237 or (k141_16_237 and k141_34_10)
   MetaNetX MNXR96822

150. Iron(II) transport out via antiport (periplasm)
   Fe2+ [cytosol] + H+ [periplasm] + Potassium [periplasm] -> Fe2+ [periplasm] + H+ [cytosol] + Potassium [cytosol]
   Genes: k141_16_237 or (k141_16_237 and k141_34_10)
   MetaNetX MNXR99507

151. Iron (II) transport via ABC system (GTP) (periplasm)
   Fe2+ [periplasm] + GTP [cytosol] + H2O [cytosol] -> Fe2+ [cytosol] + GDP [cytosol] + H+ [cytosol] + Phosphate [cytosol]
   Genes: k141_60_242
   MetaNetX MNXR99502

152. H+/K+ gastric/non-gastric P-ATPase and ABC ATPase (periplasm), EC 3.6.3.10, 3.6.3.12
   ATP [cytosol] + H2O [cytosol] + Potassium [periplasm] -> ADP [cytosol] + H+ [periplasm] + Potassium [cytosol] + Phosphate [cytosol]
   Genes: k141_45_50 and k141_45_51 and k141_45_52
   Rhea 16777, 16778; MetaNetX MNXR100657

153. Nickel transport out via antiport (periplasm)
   H+ [periplasm] + Potassium [periplasm] + Nickel [cytosol] -> H+ [cytosol] + Potassium [cytosol] + Nickel [periplasm]
   Genes: k141_16_237 or (k141_16_237 and k141_34_10)
   MetaNetX MNXR101957

154. Zinc transport out via antiport (periplasm)
   H+ [periplasm] + Potassium [periplasm] + Zinc [cytosol] -> H+ [cytosol] + Potassium [cytosol] + Zinc [periplasm]
   Genes: k141_16_237 or (k141_16_237 and k141_34_10)
   MetaNetX MNXR105279

155. Chromate transport via ABC system (periplasm)
   ATP [cytosol] + Chromate [periplasm] + H2O [cytosol] -> ADP [cytosol] + Chromate [cytosol] + H+ [cytosol] + Phosphate [cytosol]
   Genes: k141_26_111
   MetaNetX MNXR96912

156. Chromate transport out via proton antiport (cytoplasm to periplasm)
   Chromate [cytosol] + H+ [periplasm] -> Chromate [periplasm] + H+ [cytosol]
   Genes: k141_65_16 or (k141_23_104 and k141_65_16)
   MetaNetX MNXR96913

157. L-cysteine export via ABC system (cytoplasm to periplasm), EC 3.6.3.21
   ATP [cytosol] + L-Cysteine [cytosol] + H2O [cytosol] -> ADP [cytosol] + L-Cysteine [periplasm] + H+ [cytosol] + Phosphate [cytosol]
   Genes: (k141_51_27 and k141_52_10) or (k141_52_9 and k141_9_2)
   Rhea 29783, 29784; MetaNetX MNXR97026

158. L-cysteine uptake via ABC system (periplasm), EC 3.6.3.21
   ATP [cytosol] + L-Cysteine [periplasm] + H2O [cytosol] -> ADP [cytosol] + L-Cysteine [cytosol] + H+ [cytosol] + Phosphate [cytosol]
   Genes: k141_26_111
   Rhea 29783, 29784; MetaNetX MNXR97025

159. D-arabinose transport via proton symport (periplasm)
   D Arabinose [periplasm] + H+ [periplasm] -> D Arabinose [cytosol] + H+ [cytosol]
   Genes: k141_64_181
   MetaNetX MNXR97148

160. D-arabinose transport via proton antiport (periplasm)
   D Arabinose [cytosol] + H+ [periplasm] -> D Arabinose [periplasm] + H+ [cytosol]
   MetaNetX MNXR97149

161. Glycine betaine transport via ABC system (periplasm)
   ATP [cytosol] + Glycine betaine [periplasm] + H2O [cytosol] -> ADP [cytosol] + Glycine betaine [cytosol] + H+ [cytosol] + Phosphate [cytosol]
   Genes: k141_43_32 or k141_9_2
   Rhea 32783, 32784; MetaNetX MNXR100314

162. Glycine betaine transport via proton antiport (periplasm)
   Glycine betaine [cytosol] + H+ [periplasm] -> Glycine betaine [periplasm] + H+ [cytosol]

163. Glycine transport in via sodium symport (periplasm)
   Glycine [periplasm] + Sodium [periplasm] -> Glycine [cytosol] + Sodium [cytosol]
   Genes: k141_46_52
   MetaNetX MNXR100351

164. Glycine transport via facillitated diffusion
   Glycine [cytosol] <-> Glycine [periplasm]
   Genes: k141_69_175

165. Guanosine transport in via proton symport (periplasm)
   Guanosine [periplasm] + H+ [periplasm] -> Guanosine [cytosol] + H+ [cytosol]
   Genes: k141_16_139
   MetaNetX MNXR100434

166. Guanosine transport out via proton antiport (periplasm)
   Guanosine [cytosol] + H+ [periplasm] -> Guanosine [periplasm] + H+ [cytosol]
   Genes: k141_46_8

167. Inosine transport in via proton symport (periplasm)
   H+ [periplasm] + Inosine [periplasm] -> H+ [cytosol] + Inosine [cytosol]
   Genes: k141_16_139
   Rhea 29963, 29964; MetaNetX MNXR100850

168. Inosine transport out via proton antiport (perisplasm)
   H+ [periplasm] + Inosine [cytosol] -> H+ [cytosol] + Inosine [periplasm]
   Genes: k141_46_8

169. L-lysine transport via ABC system (periplasm), EC 3.6.3.21
   ATP [cytosol] + H2O [cytosol] + L-Lysine [periplasm] -> ADP [cytosol] + H+ [cytosol] + L-Lysine [cytosol] + Phosphate [cytosol]
   Genes: k141_32_92 or k141_60_134 or k141_66_12 or k141_69_72
   Rhea 29887, 29888; MetaNetX MNXR101265

170. L-lysine transport out via proton antiport (cytoplasm to periplasm)
   H+ [periplasm] + L-Lysine [cytosol] -> H+ [cytosol] + L-Lysine [periplasm]
   Genes: k141_52_248
   MetaNetX MNXR101267

171. L-methionine transport via ABC system (periplasm)
   ATP [cytosol] + H2O [cytosol] + L-Methionine [periplasm] -> ADP [cytosol] + H+ [cytosol] + L-Methionine [cytosol] + Phosphate [cytosol]
   Genes: k141_32_92 or k141_66_71 or k141_6_24
   Rhea 29779, 29780; MetaNetX MNXR101489

172. L-methionine tranport out via proton antiport (periplasm)
   H+ [periplasm] + L-Methionine [cytosol] -> H+ [cytosol] + L-Methionine [periplasm]

173. Manganese transport in via permease (no H+)
   Manganese [cytosol] -> Manganese [periplasm]
   Genes: k141_31_56

174. Manganese (Mn+2) transport in via proton symport (periplasm)
   H+ [periplasm] + Manganese [periplasm] -> H+ [cytosol] + Manganese [cytosol]
   Genes: k141_11_106 or k141_56_65
   Rhea 29007, 29008; MetaNetX MNXR101681

175. Protoheme transport via ABC system  periplasm to cytosol
   ATP [cytosol] + H2O [cytosol] + Protoheme [periplasm] -> ADP [cytosol] + H+ [cytosol] + Protoheme [cytosol] + Phosphate [cytosol]
   Genes: k141_6_39 and k141_8_8

176. Protoheme transport via ABC system (periplasm), EC 3.6.3.41
   ATP [cytosol] + H2O [cytosol] + Protoheme [cytosol] -> ADP [cytosol] + H+ [cytosol] + Protoheme [periplasm] + Phosphate [cytosol]
   Genes: k141_44_17 or k141_46_85
   Rhea 19261, 19262; MetaNetX MNXR102624